Organism: Homo sapiens
Category: Metabolite Pathway / Metabolic

Summary:
A triglyceride (TG, triacylglycerol, TAG, or triacylglyceride) is an ester derived from glycerol and three fatty acids. Triglycerides are the main constituents of body fat in humans and other animals, as well as vegetable fat. They are also present in the blood to enable the bidirectional transference of adipose fat and blood glucose from the liver, and are a major component of human skin oils. (Wikipedia) De novo biosynthesis of triglycerides is also known as the phosphatidic acid pathway, and it is mainly associated with the liver and adipose tissue. All membrane-localized enzymes are coloured dark green in the image. First, dihydroxyacetone phosphate (or glycerone phosphate) from glycolysis is used by the cytosolic enzyme glycerol-3-phosphate dehydrogenase [NAD(+)] to synthesize sn-glycerol 3-phosphate. Second, the mitochondrial outer membrane enzyme glycerol-3-phosphate acyltransferase esterifies an acyl-group to the sn-1 position of sn-glycerol 3-phosphate to form 1-acyl-sn-glycerol 3-phosphate (lysophosphatidic acid or LPA). The next three steps are localized to the endoplasmic reticulum membrane. The enzyme 1-acyl-sn-glycerol-3-phosphate acyltransferase converts LPA into phosphatidic acid (1,2-diacyl-sn-glycerol 3-phosphate) by esterifying an acyl-group to the sn-2 position of the glycerol backbone. Next, magnesium-dependent phosphatidate phosphatase catalyzes the conversion of phosphatidic acid into diacylglycerol. Last, the enzyme diacylglycerol O-acyltransferase synthesizes triacylglycerol from diacylglycerol and a fatty acyl-CoA.

Reactions and transport:
1. NADH + Dihydroxyacetone phosphate + Hydrogen Ion => NAD + Glycerol 3-phosphate; catalyst: Glycerol-3-phosphate dehydrogenase [NAD(+)], cytoplasmic (GPD1)
2. Eicosanoyl-CoA + Glycerol 3-phosphate => Coenzyme A + LPA(20:0/0:0); catalyst: Glycerol-3-phosphate acyltransferase 1, mitochondrial (GPAM)
3. Linoleoyl-CoA + LPA(20:0/0:0) => Coenzyme A + PA(20:0/18:2(9Z,12Z)); catalyst: 1-acyl-sn-glycerol-3-phosphate acyltransferase alpha (AGPAT1)
4. Water + PA(20:0/18:2(9Z,12Z)) => Phosphate + DG(20:0/18:2(9Z,12Z)/0:0); catalyst: Phosphatidate phosphatase LPIN1 (LPIN1)
5. Docosadienoyl-CoA + DG(20:0/18:2(9Z,12Z)/0:0) => Coenzyme A + TG(20:0/18:2(9Z,12Z)/22:2(13Z,16Z)); catalyst: Diacylglycerol O-acyltransferase 1 (DGAT1)

Linked pathways:
Glycolysis via Dihydroxyacetone phosphate

Proteins:
Glycerol-3-phosphate acyltransferase 1, mitochondrial (GPAM, Q9HCL2); Glycerol-3-phosphate dehydrogenase [NAD(+)], cytoplasmic (GPD1, P21695); 1-acyl-sn-glycerol-3-phosphate acyltransferase alpha (AGPAT1, Q99943); Diacylglycerol O-acyltransferase 1 (DGAT1, O75907); Phosphatidate phosphatase LPIN1 (LPIN1, Q14693)

Metabolites:
Coenzyme A; DG(20:0/18:2(9Z,12Z)/0:0); Dihydroxyacetone phosphate; Docosadienoyl-CoA; Eicosanoyl-CoA; Glycerol 3-phosphate; Hydrogen Ion; LPA(20:0/0:0); Linoleoyl-CoA; NAD; NADH; PA(20:0/18:2(9Z,12Z)); Phosphate; TG(20:0/18:2(9Z,12Z)/22:2(13Z,16Z)); Water

References:
PMID 18238778, PMID 21873652, PMID 16214399, PMID 8944226, PMID 24549054, PMID 7772607, PMID 14702039, PMID 17974005

Pathway: De Novo Triacylglycerol Biosynthesis TG(20:0/18:2(9Z,12Z)/22:2(13Z,16Z)) (SMP0019217, PW020092)